One subsystem of AGORA2 Campylobacter jejuni jejuni 81 176, a genome-scale metabolic model of Campylobacter jejuni jejuni 81 176, version 2.01: 18 reactions and 3 genes.

- L-alanyl-L-aspartate + H2O <=> L-alanine + L-aspartate in the cytosol. Hydrolysis of L-alanyl-L-aspartate (EC 3.4.11.23), encoded by 6666666.58933.peg.995 or 6666666.58933.peg.1628 or 6666666.58933.peg.937. MetaNetX MNXR63966.
- L-alanyl-L-glutamine + H2O <=> L-alanine + L-glutamine in the cytosol. Hydrolysis of L-alanyl-L-glutamine (EC 3.4.11.23), encoded by 6666666.58933.peg.995 or 6666666.58933.peg.1628 or 6666666.58933.peg.937. MetaNetX MNXR63967.
- L-alanyl-L-glutamate + H2O <=> L-alanine + L-glutamate in the cytosol. Hydrolysis of L-alanyl-L-glutamate (EC 3.4.11.23), encoded by 6666666.58933.peg.995 or 6666666.58933.peg.1628 or 6666666.58933.peg.937. MetaNetX MNXR46338.
- L-alanylglycine + H2O <=> L-alanine + Glycine in the cytosol. Hydrolysis of L-alanylglycine (EC 3.4.11.23), encoded by 6666666.58933.peg.995 or 6666666.58933.peg.1628 or 6666666.58933.peg.937. MetaNetX MNXR63968.
- L-alanyl-L-histidine + H2O <=> L-alanine + L-histidine in the cytosol. Hydrolysis of L-alanyl-L-histidine (EC 3.4.11.23), encoded by 6666666.58933.peg.995 or 6666666.58933.peg.1628 or 6666666.58933.peg.937. MetaNetX MNXR63969.
- L-alanyl-L-leucine + H2O <=> L-alanine + L-leucine in the cytosol. Hydrolysis of L-alanyl-L-leucine (EC 3.4.11.23), encoded by 6666666.58933.peg.995 or 6666666.58933.peg.1628 or 6666666.58933.peg.937. MetaNetX MNXR14387.
- L-alanyl-L-threonine + H2O <=> L-alanine + L-threonine in the cytosol. Hydrolysis of L-alanyl-L-threonine (EC 3.4.11.23), encoded by 6666666.58933.peg.995 or 6666666.58933.peg.1628 or 6666666.58933.peg.937. MetaNetX MNXR80879.
- H2O + L-methionyl-L-alanine <=> L-alanine + L-methionine in the cytosol. Hydrolysis of L-methionyl-L-alanine (EC 3.4.11.23), encoded by 6666666.58933.peg.1628 or 6666666.58933.peg.937 or 6666666.58933.peg.995. MetaNetX MNXR80876.
- Glycyl-L-methionine + H2O <=> Glycine + L-methionine in the cytosol. Hydrolysis of Glycyl-L-methionine (EC 3.4.11.23), encoded by 6666666.58933.peg.995 or 6666666.58933.peg.1628 or 6666666.58933.peg.937. MetaNetX MNXR63965.
- Glycyl-L-asparagine + H2O <=> L-asparagine + Glycine in the cytosol. Hydrolysis of Glycyl-L-asparagine (EC 3.4.11.23), encoded by 6666666.58933.peg.995 or 6666666.58933.peg.1628 or 6666666.58933.peg.937. MetaNetX MNXR63971.
- Glycyl-L-aspartate + H2O <=> L-aspartate + Glycine in the cytosol. Hydrolysis of Glycyl-L-aspartate (EC 3.4.11.23), encoded by 6666666.58933.peg.995 or 6666666.58933.peg.1628 or 6666666.58933.peg.937. MetaNetX MNXR63975.
- Glycyl-L-glutamine + H2O <=> L-glutamine + Glycine in the cytosol. Hydrolysis of Glycyl-L-glutamine (EC 3.4.11.23), encoded by 6666666.58933.peg.995 or 6666666.58933.peg.1628 or 6666666.58933.peg.937. MetaNetX MNXR63972.
- Glycyl-L-glutamate + H2O <=> L-glutamate + Glycine in the cytosol. Hydrolysis of Glycyl-L-glutamate (EC 3.4.11.23), encoded by 6666666.58933.peg.995 or 6666666.58933.peg.1628 or 6666666.58933.peg.937. MetaNetX MNXR63973.
- Glycylleucine + H2O <=> Glycine + L-leucine in the cytosol. Hydrolysis of Glycylleucine (EC 3.4.11.2), encoded by 6666666.58933.peg.995 or 6666666.58933.peg.1628 or 6666666.58933.peg.937. MetaNetX MNXR100349.
- Glycylphenylalanine + H2O <=> Glycine + L-phenylalanine in the cytosol. Hydrolysis of Glycylphenylalanine (EC 3.4.11.2), encoded by 6666666.58933.peg.995 or 6666666.58933.peg.1628 or 6666666.58933.peg.937. MetaNetX MNXR100357.
- Glycylproline + H2O <=> Glycine + L-proline in the cytosol. Hydrolysis of Prolylglycine (EC 3.4.13.18), encoded by 6666666.58933.peg.995 or 6666666.58933.peg.1628 or 6666666.58933.peg.937. MetaNetX MNXR100360.
- Glycyl-L-tyrosine + H2O <=> Glycine + L-tyrosine in the cytosol. Hydrolysis of Glycyl-L-tyrosine (EC 3.4.11.23), encoded by 6666666.58933.peg.995 or 6666666.58933.peg.1628 or 6666666.58933.peg.937. MetaNetX MNXR29607.
- Gly-Cys + H2O => L-cysteine + Glycine in the cytosol. Gly-Cys aminopeptidase, encoded by 6666666.58933.peg.995 or 6666666.58933.peg.1628 or 6666666.58933.peg.937. MetaNetX MNXR29604.

Subsystem: Peptide metabolism